One subsystem of EMBL GEMs Mycobacterium diernhoferi Bard, a genome-scale metabolic model of Mycobacterium diernhoferi Bard: 6 reactions and 8 genes.
The model file names no subsystems; reactions are grouped by the subsystem or pathway that their identifiers have in BiGG, VMH, KEGG or MetaCyc, so a group may be only a fragment of its pathway.

reaction | equation | compartment | EC | gene rule | PMID
Fatty acid  CoA ligase  hexadecanoate | ATP + CoA + Hexadecanoate (n-C16:0) → AMP + Palmitoyl-CoA (n-C16:0CoA) + Diphosphate | cytosol | 6.2.1.3 | WP_073853275.1 or WP_073854122.1 or WP_073854813.1 or WP_073855352.1 or WP_073855413.1 or WP_073858967.1 or WP_073859539.1 | -
Fatty acid  CoA ligase  hexadecenoate | ATP + CoA + Hexadecenoate (n-C16:1) → AMP + Hexadecenoyl-CoA (n-C16:1CoA) + Diphosphate | cytosol | - | WP_073853275.1 or WP_073854813.1 or WP_073855413.1 or WP_073858967.1 | -
Fatty acid  CoA ligase  octadecanoate | ATP + CoA + Octadecanoate (n-C18:0) → AMP + Diphosphate + Stearoyl-CoA (n-C18:0CoA) | cytosol | 6.2.1.3 | WP_073854813.1 | -
Fatty acid  CoA ligase  octadecenoate | ATP + CoA + Octadecenoate (n-C18:1) → AMP + Octadecenoyl-CoA (n-C18:1CoA) + Diphosphate | cytosol | - | WP_073853275.1 or WP_073854218.1 or WP_073854813.1 or WP_073855413.1 or WP_073858967.1 | -
Fatty-acid--CoA ligase | ATP + CoA + Arachidic acid → AMP + Diphosphate + Arachidyl coenzyme A | cytosol | - | WP_073854813.1 | -
Fatty-acid--CoA ligase (octanoate) | ATP + CoA + Octanoate (n-C8:0) → AMP + Octanoyl-CoA (n-C8:0CoA) + Diphosphate | cytosol | 6.2.1.3 | WP_073854813.1 or WP_073859539.1 | -

Genes: WP_073853275.1, WP_073854122.1, WP_073854813.1, WP_073855352.1, WP_073855413.1, WP_073858967.1, WP_073859539.1, WP_073854218.1

Subsystem: Fatty acid activation